# Cardiolipin Biosynthesis CL(13:0/a-13:0/i-14:0/a-15:0) (SMP0270700, PW272494)

Organism: Mus musculus
Category: Metabolite Pathway / Metabolic
Propagated by homology from PW198004

## Summary
Cardiolipin (CL) is an important component of the inner mitochondrial membrane where it constitutes about 20% of the total lipid composition. It is essential for the optimal function of numerous enzymes that are involved in mitochondrial energy metabolism (Wikipedia). Cardiolipin biosynthesis occurs mainly in the mitochondria, but there also exists an alternative synthesis route for CDP-diacylglycerol that takes place in the endoplasmic reticulum. This second route may supplement this pathway. All membrane-localized enzymes are coloured dark green in the image. First, dihydroxyacetone phosphate (or glycerone phosphate) from glycolysis is used by the cytosolic enzyme glycerol-3-phosphate dehydrogenase [NAD(+)] to synthesize sn-glycerol 3-phosphate. Second, the mitochondrial outer membrane enzyme glycerol-3-phosphate acyltransferase esterifies an acyl-group to the sn-1 position of sn-glycerol 3-phosphate to form 1-acyl-sn-glycerol 3-phosphate (lysophosphatidic acid or LPA). Third, the enzyme 1-acyl-sn-glycerol-3-phosphate acyltransferase converts LPA into phosphatidic acid (PA or 1,2-diacyl-sn-glycerol 3-phosphate) by esterifying an acyl-group to the sn-2 position of the glycerol backbone. PA is then transferred to the inner mitochondrial membrane to continue cardiolipin synthesis. Fourth, magnesium-dependent phosphatidate cytidylyltransferase catalyzes the conversion of PA into CDP-diacylglycerol. Fifth, CDP-diacylglycerol--glycerol-3-phosphate 3-phosphatidyltransferase synthesizes phosphatidylglycerophosphate (PGP). Sixth, phosphatidylglycerophosphatase and protein-tyrosine phosphatase dephosphorylates PGP to form phosphatidylglycerol (PG). Last, cardiolipin synthase catalyzes the synthesis of cardiolipin by transferring a phosphatidyl group from a second CDP-diacylglycerol to PG. It requires a divalent metal cation cofactor.

## Proteins
Glycerol-3-phosphate dehydrogenase [NAD(+)], cytoplasmic (Gpd1, P13707); Glycerol-3-phosphate dehydrogenase [NAD(+)], cytoplasmic (Gpd1, Q5DTS5); 1-Acyl-sn-glycerol-3-phosphate acyltransferase epsilon (Agpat5, Q9D1E8); 1-acyl-sn-glycerol-3-phosphate acyltransferase epsilon (Agpat5, Q8CGN6); Phosphatidate cytidylyltransferase 2 (Cds2, Q99L43); Phosphatidate cytidylyltransferase 2 (Cds2, Q6NSU1); CDP-diacylglycerol--glycerol-3-phosphate 3-phosphatidyltransferase, mitochondrial (Pgs1, Q8BHF7); CDP-diacylglycerol--glycerol-3-phosphate 3-phosphatidyltransferase, mitochondrial (Pgs1, Q8R4R7); Phosphatidylglycerophosphatase and protein-tyrosine phosphatase 1 (Ptpmt1, Q66GT5); Phosphatidylglycerophosphatase and protein-tyrosine phosphatase 1 (Ptpmt1, Q9D622); Glycerol-3-phosphate acyltransferase; Cardiolipin synthase

## Genes in the diagram
Gpam, Crls1

## Metabolites
Anteisotridecanoyl-CoA; CDP-DG(i-14:0/a-15:0); Coenzyme A; Cytidine monophosphate; Cytidine triphosphate; Dihydroxyacetone phosphate; Glycerol 3-phosphate; Hydrogen Ion; NAD; NADH; PG(16:0/16:0); Phosphate; Pyrophosphate; Tridecanoyl-CoA; Water

## Reactions among these elements
1. Dihydroxyacetone phosphate + NADH => Glycerol 3-phosphate + NAD; catalysed by Glycerol-3-phosphate dehydrogenase [NAD(+)], cytoplasmic (Gpd1)

## References
PMID 3027100, PMID 3755721, PMID 3015943, PMID 1721057, PMID 16682971, PMID 16141072